Pathway: Metabolic pathways - Escherichia coli O44:H18 042 (EAEC) (part 10 of 10)
KEGG pathway elo01100
Organism: Escherichia coli O44:H18 042 (EAEC) (Prokaryotes > Bacteria > Enterobacteria > Escherichia)
Projected from a reference pathway through KEGG orthologs, so not all of it need apply to this organism.

[Further reactions]
Deoxyuridine <=> Uracil. Deoxyuridine + Orthophosphate <=> Uracil + 2-Deoxy-D-ribose 1-phosphate (R02484, EC 2.4.2.3, 2.4.2.4, 2.4.2.1). Catalysed by uridine phosphorylase: udp; thymidine phosphorylase: deoA; purine-nucleoside phosphorylase: deoD.
(R)-Lactaldehyde <=> Methylglyoxal. (R)-Lactaldehyde + NAD+ <=> Methylglyoxal + NADH + H+ (R02527, EC 1.1.1.79). Catalysed by glyoxylate/hydroxypyruvate reductase: EC042_1098.
(R)-S-Lactoylglutathione <=> Methylglyoxal. (R)-S-Lactoylglutathione <=> Glutathione + Methylglyoxal (R02530, EC 4.4.1.5). Catalysed by lactoylglutathione lyase: gloA (EC042_1820).
N-Trimethyl-2-aminoethylphosphonate <=> CMP-N-trimethyl-2-aminoethylphosphonate. CTP + N-Trimethyl-2-aminoethylphosphonate <=> Diphosphate + CMP-N-trimethyl-2-aminoethylphosphonate (R02590, EC 2.7.7.15). Catalysed by choline-phosphate cytidylyltransferase: EC042_0259.
Mannitol <=> D-Mannitol 1-phosphate. Protein N(pi)-phospho-L-histidine + Mannitol <=> Protein histidine + D-Mannitol 1-phosphate (R02704, EC 2.7.1.197). Catalysed by mannitol PTS system EIIA component: cmtB (EC042_3142); mannitol PTS system EIICBA or EIICB component: cmtA (EC042_3141), mtlA (EC042_3906).
beta-D-Fructose 6-phosphate <=> alpha-D-Glucose 6-phosphate. alpha-D-Glucose 6-phosphate <=> beta-D-Fructose 6-phosphate (R02740, EC 5.3.1.9). Catalysed by glucose-6-phosphate isomerase: pgi.
2-Deoxy-D-ribose 1-phosphate <=> 2-Deoxy-D-ribose 5-phosphate (R02749, EC 5.4.2.7). Catalysed by phosphopentomutase: EC042_3641, deoB.
2-Deoxy-D-ribose 5-phosphate <=> D-Glyceraldehyde 3-phosphate. 2-Deoxy-D-ribose 5-phosphate <=> D-Glyceraldehyde 3-phosphate + Acetaldehyde (R01066, EC 4.1.2.4). Catalysed by deoxyribose-phosphate aldolase: deoC (EC042_4878).
2-Deoxy-D-ribose 5-phosphate <=> Deoxyribose. 2-Deoxy-D-ribose 5-phosphate + ADP <=> Deoxyribose + ATP (R02750, EC 2.7.1.15, 2.7.1.229). Catalysed by ribokinase: rbsK; deoxyribokinase: EC042_4755.
3-Oxoacyl-[acyl-carrier protein] <=> (3R)-3-Hydroxyacyl-[acyl-carrier protein]. (3R)-3-Hydroxyacyl-[acyl-carrier protein] + NADP+ <=> 3-Oxoacyl-[acyl-carrier protein] + NADPH + H+ (R02767, EC 1.1.1.100). Catalysed by 3-oxoacyl-[acyl-carrier protein] reductase: fabG, EC042_3753.
(3R)-3-Hydroxyacyl-[acyl-carrier protein] <=> trans-2,3-Dehydroacyl-[acyl-carrier protein]. (3R)-3-Hydroxyacyl-[acyl-carrier protein] <=> trans-2,3-Dehydroacyl-[acyl-carrier protein] + H2O (R10208, EC 4.2.1.59). Catalysed by 3-hydroxyacyl-[acyl-carrier protein] dehydratase / trans-2-decenoyl-[acyl-carrier protein] isomerase: fabA; 3-hydroxyacyl-[acyl-carrier-protein] dehydratase: fabZ.
UDP-N-acetylmuramoyl-L-alanine <=> UDP-N-acetylmuramoyl-L-alanyl-D-glutamate. ATP + UDP-N-acetylmuramoyl-L-alanine + D-Glutamate <=> ADP + Orthophosphate + UDP-N-acetylmuramoyl-L-alanyl-D-glutamate (R02783, EC 6.3.2.9). Catalysed by UDP-N-acetylmuramoylalanine--D-glutamate ligase: murD (EC042_0089).
UDP-N-acetylmuramoyl-L-alanyl-gamma-D-glutamyl-L-lysine <=> UDPMurNAc(oyl-L-Ala-D-gamma-Glu-L-Lys-D-Ala-D-Ala). ATP + UDP-N-acetylmuramoyl-L-alanyl-gamma-D-glutamyl-L-lysine + D-Alanyl-D-alanine <=> ADP + Orthophosphate + UDPMurNAc(oyl-L-Ala-D-gamma-Glu-L-Lys-D-Ala-D-Ala) (R04573, EC 6.3.2.10). Catalysed by UDP-N-acetylmuramoyl-tripeptide--D-alanyl-D-alanine ligase: murF.
UDPMurNAc(oyl-L-Ala-D-gamma-Glu-L-Lys-D-Ala-D-Ala) <=> MurAc(oyl-L-Ala-D-gamma-Glu-L-Lys-D-Ala-D-Ala)-diphospho-undecaprenol. UDPMurNAc(oyl-L-Ala-D-gamma-Glu-L-Lys-D-Ala-D-Ala) + di-trans,poly-cis-Undecaprenyl phosphate <=> UMP + MurAc(oyl-L-Ala-D-gamma-Glu-L-Lys-D-Ala-D-Ala)-diphospho-undecaprenol (R05629, EC 2.7.8.13). Catalysed by phospho-N-acetylmuramoyl-pentapeptide-transferase: mraY.
MurAc(oyl-L-Ala-D-gamma-Glu-L-Lys-D-Ala-D-Ala)-diphospho-undecaprenol <=> Undecaprenyl-diphospho-N-acetylmuramoyl-(N-acetylglucosamine)-L-alanyl-gamma-D-glutamyl-L-lysyl-D-alanyl-D-alanine. MurAc(oyl-L-Ala-D-gamma-Glu-L-Lys-D-Ala-D-Ala)-diphospho-undecaprenol + UDP-N-acetyl-alpha-D-glucosamine <=> Undecaprenyl-diphospho-N-acetylmuramoyl-(N-acetylglucosamine)-L-alanyl-gamma-D-glutamyl-L-lysyl-D-alanyl-D-alanine + UDP (R05662, EC 2.4.1.227). Catalysed by UDP-N-acetylglucosamine--N-acetylmuramyl-(pentapeptide) pyrophosphoryl-undecaprenol N-acetylglucosamine transferase: murG.
XTP <=> Xanthosine 5'-phosphate. XTP + H2O <=> Xanthosine 5'-phosphate + Diphosphate (R02720, EC 3.6.1.66). Catalysed by XTP/dITP diphosphohydrolase: EC042_3161.
L-Sorbose <=> Sorbose 1-phosphate. Protein N(pi)-phospho-L-histidine + L-Sorbose <=> Protein histidine + Sorbose 1-phosphate (R04076, EC 2.7.1.206). Catalysed by sorbose PTS system EIIA component: sorF (EC042_4388); sorbose PTS system EIIB component: sorB (EC042_4387); sorbose PTS system EIIC component: sorA (EC042_4386); sorbose PTS system EIID component: sorM (EC042_4385).
Pantetheine <=> Pantetheine 4'-phosphate. ATP + Pantetheine <=> ADP + Pantetheine 4'-phosphate (R02971, EC 2.7.1.33). Catalysed by type I pantothenate kinase: coaA.
UDP-N-acetylmuramoyl-L-alanine <=> UDP-N-acetylmuramate. ATP + UDP-N-acetylmuramate + L-Alanine <=> ADP + Orthophosphate + UDP-N-acetylmuramoyl-L-alanine (R03193, EC 6.3.2.8). Catalysed by UDP-N-acetylmuramate--alanine ligase: murC (EC042_0092).
O-Acetyl-L-homoserine <=> L-Cystathionine. O-Acetyl-L-homoserine + L-Cysteine <=> L-Cystathionine + Acetate (R03217, EC 2.5.1.48). Catalysed by cystathionine gamma-synthase: metB.
Pseudouridine <=> Pseudouridine 5'-phosphate. ATP + Pseudouridine <=> ADP + Pseudouridine 5'-phosphate (R03315, EC 2.7.1.83). Catalysed by pseudouridine kinase: EC042_2399.
(R)-3-(4-Hydroxyphenyl)lactate <=> 3-(4-Hydroxyphenyl)pyruvate. (R)-3-(4-Hydroxyphenyl)lactate + NAD+ <=> 3-(4-Hydroxyphenyl)pyruvate + NADH + H+ (R03337, EC 1.1.1.237). Catalysed by hydroxycarboxylate dehydrogenase B: EC042_0891.
(R)-3-(4-Hydroxyphenyl)lactate <=> 3-(4-Hydroxyphenyl)pyruvate. (R)-3-(4-Hydroxyphenyl)lactate + NADP+ <=> 3-(4-Hydroxyphenyl)pyruvate + NADPH + H+ (R03339, EC 1.1.1.237). Catalysed by hydroxycarboxylate dehydrogenase B: EC042_0891.
3-(2,3-Dihydroxyphenyl)propanoate <=> 2-Hydroxy-6-oxonona-2,4-diene-1,9-dioate. 3-(2,3-Dihydroxyphenyl)propanoate + Oxygen <=> 2-Hydroxy-6-oxonona-2,4-diene-1,9-dioate (R04376, EC 1.13.11.16). Catalysed by 2,3-dihydroxyphenylpropionate 1,2-dioxygenase: mhpB.
2',3'-Cyclic AMP <=> 3'-AMP. 2',3'-Cyclic AMP + H2O <=> 3'-AMP (R03537, EC 3.1.4.16). Catalysed by 2',3'-cyclic-nucleotide 2'-phosphodiesterase / 3'-nucleotidase: cpdB (EC042_4694).
3'-AMP <=> Adenosine. 3'-AMP + H2O <=> Adenosine + Orthophosphate (R01562, EC 3.1.3.6). Catalysed by 2',3'-cyclic-nucleotide 2'-phosphodiesterase / 3'-nucleotidase: cpdB; 5'/3'-nucleotidase: surE.
2',3'-Cyclic UMP <=> 3'-UMP. 2',3'-Cyclic UMP + H2O <=> 3'-UMP (R03538, EC 3.1.4.16). Catalysed by 2',3'-cyclic-nucleotide 2'-phosphodiesterase / 3'-nucleotidase: cpdB.
3'-UMP <=> Uridine. 3'-UMP + H2O <=> Uridine + Orthophosphate (R01877, EC 3.1.3.6). Catalysed by 2',3'-cyclic-nucleotide 2'-phosphodiesterase / 3'-nucleotidase: cpdB; 5'/3'-nucleotidase: surE.
Cyanate <=> Carbamate. Cyanate + H+ + HCO3- <=> CO2 + Carbamate (R03546, EC 4.2.1.104). Catalysed by cyanate lyase: cynS (EC042_0377).
Carbamate <=> Carbamoyl phosphate. ATP + Carbamate <=> ADP + Carbamoyl phosphate (R01395, EC 2.7.2.2, 6.3.5.5). Catalysed by carbamate kinase: EC042_0358, arcC; carbamoyl-phosphate synthase large subunit: carB; carbamoyl-phosphate synthase small subunit: carA.
D-Allose 6-phosphate <=> D-Allulose 6-phosphate (R09030, EC 5.3.1.6). Catalysed by ribose 5-phosphate isomerase B: EC042_4457.
L-Selenocysteine <=> L-Alanine + Hydrogen selenide. L-Selenocysteine + Reduced acceptor <=> Hydrogen selenide + L-Alanine + Acceptor (R03599, EC 4.4.1.16). Catalysed by cysteine desulfurase / selenocysteine lyase: sufS (EC042_1847).
Hydrogen selenide <=> Selenophosphoric acid. ATP + Hydrogen selenide + H2O <=> AMP + Selenophosphoric acid + Orthophosphate (R03595, EC 2.7.9.3). Catalysed by selenide, water dikinase: selD (EC042_1930).
Selenophosphoric acid <=> L-Selenocysteinyl-tRNA(Sec). L-Seryl-tRNA(Sec) + Selenophosphoric acid <=> L-Selenocysteinyl-tRNA(Sec) + Orthophosphate (R08219, EC 2.9.1.1). Catalysed by L-seryl-tRNA(Ser) seleniumtransferase: selA (EC042_3902).
Linoleate <=> Phosphatidylcholine. Phosphatidylcholine + H2O <=> 1-Acyl-sn-glycero-3-phosphocholine + Linoleate (R07064, EC 3.1.1.4). Catalysed by phospholipase A1/A2: pldA.
Glutaminyl-tRNA <=> L-Glutamine. ATP + L-Glutamine + tRNA(Gln) <=> AMP + Diphosphate + Glutaminyl-tRNA (R03652, EC 6.1.1.18). Catalysed by glutaminyl-tRNA synthetase: glnS (EC042_0708).
Phylloquinone <=> Phylloquinol. Phylloquinone + NADH + H+ <=> Phylloquinol + NAD+ (R03816, EC 1.6.5.2). Catalysed by NAD(P)H dehydrogenase (quinone): wrbA; NAD(P)H dehydrogenase (quinone): EC042_4692.
2',3'-Cyclic CMP <=> 3'-CMP. 2',3'-Cyclic CMP + H2O <=> 3'-CMP (R03929, EC 3.1.4.16). Catalysed by 2',3'-cyclic-nucleotide 2'-phosphodiesterase / 3'-nucleotidase: cpdB.
3'-CMP <=> Cytidine. 3'-CMP + H2O <=> Cytidine + Orthophosphate (R02370, EC 3.1.3.6). Catalysed by 2',3'-cyclic-nucleotide 2'-phosphodiesterase / 3'-nucleotidase: cpdB; 5'/3'-nucleotidase: surE.
3-Hydroxyisovaleryl-CoA <=> 3-Methylcrotonyl-CoA. 3-Hydroxyisovaleryl-CoA <=> 3-Methylcrotonyl-CoA + H2O (R04137, EC 4.2.1.17). Catalysed by 3-hydroxyacyl-CoA dehydrogenase / enoyl-CoA hydratase / 3-hydroxybutyryl-CoA epimerase: fadJ; 3-hydroxyacyl-CoA dehydrogenase / enoyl-CoA hydratase / 3-hydroxybutyryl-CoA epimerase / enoyl-CoA isomerase: fadB.
alpha-D-Galactosyl-(1->4)-beta-D-galactosyl-(1->4)-beta-D-glucosyl-(1<->1)-ceramide <=> Lactosylceramide. alpha-D-Galactosyl-(1->4)-beta-D-galactosyl-(1->4)-beta-D-glucosyl-(1<->1)-ceramide + H2O <=> D-Galactose + Lactosylceramide (R03618, EC 3.2.1.22). Catalysed by alpha-galactosidase: melA.
(2S,3S)-3-Hydroxy-2-methylbutanoyl-CoA <=> 2-Methylacetoacetyl-CoA. (2S,3S)-3-Hydroxy-2-methylbutanoyl-CoA + NAD+ <=> 2-Methylacetoacetyl-CoA + NADH + H+ (R04203, EC 1.1.1.35). Catalysed by 3-hydroxyacyl-CoA dehydrogenase / enoyl-CoA hydratase / 3-hydroxybutyryl-CoA epimerase: fadJ; 3-hydroxyacyl-CoA dehydrogenase / enoyl-CoA hydratase / 3-hydroxybutyryl-CoA epimerase / enoyl-CoA isomerase: fadB.
(2S,3S)-3-Hydroxy-2-methylbutanoyl-CoA <=> 2-Methylbut-2-enoyl-CoA. (2S,3S)-3-Hydroxy-2-methylbutanoyl-CoA <=> 2-Methylbut-2-enoyl-CoA + H2O (R04204, EC 4.2.1.17). Catalysed by 3-hydroxyacyl-CoA dehydrogenase / enoyl-CoA hydratase / 3-hydroxybutyryl-CoA epimerase: fadJ; 3-hydroxyacyl-CoA dehydrogenase / enoyl-CoA hydratase / 3-hydroxybutyryl-CoA epimerase / enoyl-CoA isomerase: fadB.
3-(3-Hydroxyphenyl)propanoic acid <=> 3-(2,3-Dihydroxyphenyl)propanoate. 3-(3-Hydroxyphenyl)propanoic acid + Oxygen + NADH + H+ <=> 3-(2,3-Dihydroxyphenyl)propanoate + H2O + NAD+ (R06786, EC 1.14.13.127). Catalysed by 3-(3-hydroxy-phenyl)propionate hydroxylase: mhpA.
Phenylpropanoate <=> cis-3-(Carboxy-ethyl)-3,5-cyclo-hexadiene-1,2-diol. Phenylpropanoate + Oxygen + NADH + H+ <=> cis-3-(Carboxy-ethyl)-3,5-cyclo-hexadiene-1,2-diol + NAD+ (R06782, EC 1.14.12.19). Catalysed by 3-phenylpropionate/trans-cinnamate dioxygenase ferredoxin reductase component: hcaD; 3-phenylpropionate/trans-cinnamate dioxygenase subunit alpha: hcaE; 3-phenylpropionate/trans-cinnamate dioxygenase subunit beta: hcaF; 3-phenylpropionate/trans-cinnamate dioxygenase ferredoxin component: hcaC.
cis-3-(Carboxy-ethyl)-3,5-cyclo-hexadiene-1,2-diol <=> 3-(2,3-Dihydroxyphenyl)propanoate. cis-3-(Carboxy-ethyl)-3,5-cyclo-hexadiene-1,2-diol + NAD+ <=> 3-(2,3-Dihydroxyphenyl)propanoate + NADH + H+ (R06784, EC 1.3.1.87). Catalysed by 2,3-dihydroxy-2,3-dihydrophenylpropionate dehydrogenase: hcaB.
L-Selenocysteine <=> L-Selenocystathionine. O-Phosphorylhomoserine + L-Selenocysteine <=> L-Selenocystathionine + Orthophosphate (R04944, EC 2.5.1.48). Catalysed by cystathionine gamma-synthase: metB.
L-Selenocystathionine <=> Selenohomocysteine. L-Selenocystathionine + H2O <=> Selenohomocysteine + Ammonia + Pyruvate (R04941, EC 4.4.1.13). Catalysed by cysteine-S-conjugate beta-lyase: metC; cysteine-S-conjugate beta-lyase: malY.
Selenohomocysteine <=> L-Selenomethionine. Selenohomocysteine + 5-Methyltetrahydropteroyltri-L-glutamate <=> L-Selenomethionine + Tetrahydropteroyltri-L-glutamate (R09365, EC 2.1.1.13, 2.1.1.14). Catalysed by 5-methyltetrahydrofolate--homocysteine methyltransferase: metH; 5-methyltetrahydropteroyltriglutamate--homocysteine methyltransferase: metE.
L-Selenomethionine <=> Selenomethionyl-tRNA(Met). ATP + L-Selenomethionine + tRNA(Met) <=> AMP + Diphosphate + Selenomethionyl-tRNA(Met) (R04773, EC 6.1.1.10). Catalysed by methionyl-tRNA synthetase: metG (EC042_2346).
L-Selenocysteine <=> L-Selenocystathionine. O-Succinyl-L-homoserine + L-Selenocysteine <=> L-Selenocystathionine + Succinate (R04946, EC 2.5.1.48). Catalysed by cystathionine gamma-synthase: metB.
D-Urobilinogen <=> Bilirubin beta-diglucuronide. Bilirubin beta-diglucuronide + 2 H2O + 3 Reduced acceptor <=> D-Urobilinogen + 2 D-Glucuronate + 3 Acceptor (R04979, EC 3.2.1.31). Catalysed by beta-glucuronidase: uidA.
2',3'-Cyclic GMP <=> Guanosine 3'-phosphate. 2',3'-Cyclic GMP + H2O <=> Guanosine 3'-phosphate (R05135, EC 3.1.4.16). Catalysed by 2',3'-cyclic-nucleotide 2'-phosphodiesterase / 3'-nucleotidase: cpdB.
Guanosine 3'-phosphate <=> Guanosine. Guanosine 3'-phosphate + H2O <=> Guanosine + Orthophosphate (R02148, EC 3.1.3.6). Catalysed by 2',3'-cyclic-nucleotide 2'-phosphodiesterase / 3'-nucleotidase: cpdB; 5'/3'-nucleotidase: surE.
trans-3-Chloroallyl aldehyde <=> trans-3-Chloro-2-propene-1-ol. trans-3-Chloro-2-propene-1-ol + NAD+ <=> trans-3-Chloroallyl aldehyde + NADH + H+ (R05233, EC 1.1.1.1). Catalysed by S-(hydroxymethyl)glutathione dehydrogenase / alcohol dehydrogenase: adhC; acetaldehyde dehydrogenase / alcohol dehydrogenase: adhE; alcohol dehydrogenase, propanol-preferring: adhP; alcohol dehydrogenase: EC042_3900.
cis-3-Chloroallyl aldehyde <=> cis-3-Chloro-2-propene-1-ol. cis-3-Chloro-2-propene-1-ol + NAD+ <=> cis-3-Chloroallyl aldehyde + NADH + H+ (R05234, EC 1.1.1.1). Catalysed by S-(hydroxymethyl)glutathione dehydrogenase / alcohol dehydrogenase: adhC; acetaldehyde dehydrogenase / alcohol dehydrogenase: adhE; alcohol dehydrogenase, propanol-preferring: adhP; alcohol dehydrogenase: EC042_3900.
cis-2-Chloro-4-carboxymethylenebut-2-en-1,4-olide <=> 2-Chloromaleylacetate. cis-2-Chloro-4-carboxymethylenebut-2-en-1,4-olide + H2O <=> 2-Chloromaleylacetate (R05511, EC 3.1.1.45). Catalysed by carboxymethylenebutenolidase: EC042_4210.
Reduced riboflavin <=> Riboflavin. Reduced riboflavin + NADP+ <=> Riboflavin + NADPH + H+ (R05707, EC 1.5.1.41). Catalysed by NAD(P)H-flavin reductase: fre.
D-Sorbitol <=> Sorbitol 6-phosphate. Protein N(pi)-phospho-L-histidine + D-Sorbitol <=> Protein histidine + Sorbitol 6-phosphate (R05820, EC 2.7.1.198). Catalysed by glucitol/sorbitol PTS system EIIA component: srlB (EC042_2897); glucitol/sorbitol PTS system EIIB component: srlE (EC042_2896); glucitol/sorbitol PTS system EIIC component: srlA (EC042_2895).
Sorbitol 6-phosphate <=> Sorbose 1-phosphate. Sorbitol 6-phosphate + NADP+ <=> Sorbose 1-phosphate + NADPH + H+ (R03234, EC 1.1.1.-). Catalysed by L-sorbose 1-phosphate reductase: EC042_3140, sorE (EC042_4384).
Sorbitol 6-phosphate <=> D-Fructose 6-phosphate. Sorbitol 6-phosphate + NAD+ <=> D-Fructose 6-phosphate + NADH + H+ (R07133, EC 1.1.1.140). Catalysed by sorbitol-6-phosphate 2-dehydrogenase: srlD (EC042_2898), sorD (EC042_4389).
L-Allothreonine <=> Glycine. L-Allothreonine <=> Glycine + Acetaldehyde (R06171, EC 4.1.2.48). Catalysed by threonine aldolase: ltaE.
(R,R)-Tartaric acid <=> 2-Hydroxy-3-oxosuccinate. (R,R)-Tartaric acid + NAD+ <=> 2-Hydroxy-3-oxosuccinate + NADH + H+ (R06180, EC 1.1.1.93). Catalysed by tartrate dehydrogenase/decarboxylase / D-malate dehydrogenase: EC042_1965.
Quinate <=> 3-Dehydroquinate. Quinate + NADP+ <=> 3-Dehydroquinate + NADPH + H+ (R06846, EC 1.1.1.282). Catalysed by quinate/shikimate dehydrogenase: EC042_1859.
1-(1-Alkenyl)-sn-glycero-3-phosphoethanolamine <=> O-1-Alk-1-enyl-2-acyl-sn-glycero-3-phosphoethanolamine. O-1-Alk-1-enyl-2-acyl-sn-glycero-3-phosphoethanolamine + H2O <=> 1-(1-Alkenyl)-sn-glycero-3-phosphoethanolamine + Carboxylate (R07379, EC 3.1.1.4). Catalysed by phospholipase A1/A2: pldA.
(R)-Lipoate <=> Lipoyl-AMP. ATP + (R)-Lipoate <=> Diphosphate + Lipoyl-AMP (R07770, EC 6.3.1.20). Catalysed by lipoate---protein ligase: lplA.
4-Fluoromuconolactone <=> 2-Maleylacetate. 4-Fluoromuconolactone + H2O <=> 2-Maleylacetate + Hydrofluoric acid (R08121, EC 3.1.1.45). Catalysed by carboxymethylenebutenolidase: EC042_4210.
N-Acetyl-D-galactosamine <=> N-Acetyl-D-galactosamine 6-phosphate. N-Acetyl-D-galactosamine + Protein N(pi)-phospho-L-histidine <=> N-Acetyl-D-galactosamine 6-phosphate + Protein histidine (R08366, EC 2.7.1.-). Catalysed by N-acetylgalactosamine PTS system EIIA component: agaF (EC042_3427); N-acetylgalactosamine PTS system EIIB component: agaV (EC042_3424); N-acetylgalactosamine PTS system EIIC component: agaW (EC042_3425); N-acetylgalactosamine PTS system EIID component: agaE (EC042_3426).
N-Acetyl-D-galactosamine 6-phosphate <=> D-Galactosamine 6-phosphate. N-Acetyl-D-galactosamine 6-phosphate + H2O <=> D-Galactosamine 6-phosphate + Acetate (R05168, EC 3.5.1.-). Catalysed by N-acetylgalactosamine-6-phosphate deacetylase: agaA (EC042_3428).
D-Galactosamine <=> D-Galactosamine 6-phosphate. D-Galactosamine + Protein N(pi)-phospho-L-histidine <=> D-Galactosamine 6-phosphate + Protein histidine (R08367, EC 2.7.1.-). Catalysed by N-acetylgalactosamine PTS system EIIA component: agaF; galactosamine PTS system EIIB component: agaB (EC042_3432); galactosamine PTS system EIIC component: agaC (EC042_3433); galactosamine PTS system EIID component: agaD (EC042_3434).
Reduced riboflavin <=> Riboflavin. Reduced riboflavin + NAD+ <=> Riboflavin + NADH + H+ (R09750, EC 1.5.1.41). Catalysed by NAD(P)H-flavin reductase: fre.
Linamarin <=> Acetone cyanohydrin. Linamarin + H2O <=> Acetone cyanohydrin + beta-D-Glucose (R10040, EC 3.2.1.21). Catalysed by beta-glucosidase: bglX.
Biotin sulfoxide <=> Biotin. Biotin sulfoxide + NADPH + H+ <=> Biotin + NADP+ + H2O (R10127, EC 1.-.-.-). Catalysed by biotin/methionine sulfoxide reductase: bisC (EC042_3857).
Propane-1,2-diol <=> Hydroxyacetone. Propane-1,2-diol + NAD+ <=> Hydroxyacetone + NADH + H+ (R10717, EC 1.1.1.6). Catalysed by glycerol dehydrogenase: gldA.
L-Allothreonine <=> L-2-Amino-3-oxobutanoic acid. L-Allothreonine + NADP+ <=> L-2-Amino-3-oxobutanoic acid + NADPH + H+ (R10851, EC 1.1.1.381). Catalysed by 3-hydroxy acid dehydrogenase / malonic semialdehyde reductase: ydfG.
(S)-2-Aminobutanoate <=> 2-Oxobutanoate. (S)-2-Aminobutanoate + 2-Oxoglutarate <=> 2-Oxobutanoate + L-Glutamate (R10991, EC 2.6.1.42). Catalysed by branched-chain amino acid aminotransferase: ilvE.
(S)-2-Aminobutanoate <=> gamma-L-Glutamyl-L-2-aminobutyrate. ATP + L-Glutamate + (S)-2-Aminobutanoate <=> ADP + Orthophosphate + gamma-L-Glutamyl-L-2-aminobutyrate (R10993, EC 6.3.2.2). Catalysed by glutamate---cysteine ligase: gshA.
gamma-L-Glutamyl-L-2-aminobutyrate <=> Ophthalmate. ATP + gamma-L-Glutamyl-L-2-aminobutyrate + Glycine <=> ADP + Orthophosphate + Ophthalmate (R10994, EC 6.3.2.3). Catalysed by glutathione synthase: gshB.
(R)-Lipoate <=> Enzyme N6-(lipoyl)lysine. ATP + (R)-Lipoate + [Lipoyl-carrier protein]-L-lysine <=> Protein N6-(lipoyl)lysine + AMP + Diphosphate (R11143, EC 6.3.1.20). Catalysed by lipoate---protein ligase: lplA.
H. pylori KDO2-lipid IVA <=> Stearoyl-KDO2-lipid IVA. Octadecanoyl-[acyl-carrier protein] + H. pylori KDO2-lipid IVA <=> Stearoyl-KDO2-lipid IVA + Acyl-carrier protein (R12193, EC 2.3.1.-). Catalysed by Kdo2-lipid IVA lauroyltransferase/acyltransferase: htrB.
Acyl-[acyl-carrier protein] <=> Acyl phosphate. Acyl-[acyl-carrier protein] + Orthophosphate <=> Acyl phosphate + Acyl-carrier protein (R12240, EC 2.3.1.274). Catalysed by phosphate acyltransferase: plsX (EC042_1160).
(R)-Lipoate <=> Lipoylprotein. ATP + (R)-Lipoate + Glycine cleavage system H <=> Lipoylprotein + AMP + Diphosphate (R12433, EC 6.3.1.20). Catalysed by lipoate---protein ligase: lplA.
Dihydrolipoate <=> Dihydrolipoyl-AMP. ATP + Dihydrolipoate <=> Dihydrolipoyl-AMP + Diphosphate (R12434). Catalysed by lipoate---protein ligase: lplA.
Daidzin <=> Daidzein. Daidzin + H2O <=> Daidzein + beta-D-Glucose (R13051, EC 3.2.1.21). Catalysed by beta-glucosidase: bglX.
Acyl-[acyl-carrier protein] + Malonyl-[acyl-carrier protein] <=> 3-Oxoacyl-[acyl-carrier protein] + CO2 + Acyl-carrier protein (R02768, EC 2.3.1.179, 2.3.1.41). Catalysed by 3-oxoacyl-[acyl-carrier-protein] synthase I: fabB, EC042_3751; 3-oxoacyl-[acyl-carrier-protein] synthase II: fabF, EC042_3754.

[Other genes on the map]
atpB (EC042_4125): ATP synthase subunit A [K02108]
atpF (EC042_4123): ATP synthase subunit B [K02109]
atpE (EC042_4124): ATP synthase subunit C [K02110]
atpA (EC042_4121): ATP synthase alpha subunit [K02111; EC 7.1.2.2, 7.2.2.1]
atpD (EC042_4119): ATP synthase beta subunit [K02112; EC 7.1.2.2, 7.2.2.1]
atpH (EC042_4122): ATP synthase delta subunit [K02113]
atpC (EC042_4118): ATP synthase epsilon subunit [K02114]
atpG (EC042_4120): ATP synthase gamma subunit [K02115]
cyoC (EC042_0468): cytochrome o ubiquinol oxidase subunit 3 [K02299]
cyoD (EC042_0467): cytochrome o ubiquinol oxidase protein (ubiquinol oxidase chain D) [K02300]
fucU (EC042_3003): putative fuscose transport/metabolism protein [K02431; EC 5.1.3.29]
nagB (EC042_0706): glucosamine-6-phosphate isomerase [K02564; EC 3.5.99.6]
rfaC (EC042_3931): lipopolysaccharide heptosyltransferase 1 [K02841; EC 2.4.99.23]
rfaF (EC042_3930): ADP-heptose-LPS heptosyltransferase II [K02843; EC 2.4.99.24]
rfaG (EC042_3938): UDP-glucose:(heptosyl) LPS alpha-1,3-glucosyltransferase [K02844; EC 2.4.1.-]
rfaL (EC042_3932): lipid A-core:surface polymer ligase [K02847; EC 2.4.99.26]
rfaP (EC042_3937): heptosyl-I-kinase [K02848; EC 2.7.1.235]
rfaQ (EC042_3939): heptosyl-III-transferase [K02849; EC 2.4.99.25]
rfaY (EC042_3935): lipopolysaccharide core biosynthesis protein [K02850; EC 2.7.1.-]
rfaI (EC042_3936): UDP-galactose:(glucosyl) LPS alpha-1,3-galactosyltransferase [K03275; EC 2.4.1.-]
rfaJ (EC042_3934): UDP-glucose:(galactosyl) LPS alpha-1,2-glucosyltransferase [K03279; EC 2.4.1.58]
torC (EC042_1072): cytochrome c-type protein [K03532]
torD (EC042_1074): chaperone protein [K03533]
ftsI (EC042_0085): peptidoglycan synthetase (penicillin-binding protein 3) [K03587; EC 3.4.16.4]
mtgA (EC042_3498): monofunctional biosynthetic peptidoglycan transglycosylase [K03814; EC 2.4.99.28]
ndh (EC042_1179): NADH dehydrogenase [K03885; EC 1.6.5.9]
mrcB (EC042_0149): penicillin-binding protein 1B [includes: penicillin-insensitive transglycosylase; penicillin sensitive transpeptidase] [K05365; EC 2.4.99.28, 3.4.16.4]
mrcA (EC042_3657): penicillin-binding protein 1A [includes: penicillin insensitive transglycosylase; penicillin-sensitive transpeptidase] [K05366; EC 2.4.99.28, 3.4.16.4]
pbpC (EC042_2723): penicillin-binding protein 1C [K05367; EC 2.4.99.28]
mrdA (EC042_0670): penicillin-binding protein 2 [K05515; EC 3.4.16.4]
dacA (EC042_0667): penicillin-binding protein 5 (D-alanyl-D-alanine carboxypeptidase) [K07258; EC 3.4.16.4]
dacC (EC042_0930): penicillin-binding protein 6 (D-alanyl-D-alanine carboxypeptidase) [K07258; EC 3.4.16.4]
dacD (EC042_2255): penicillin-binding protein 6B [K07258; EC 3.4.16.4]
dacB (EC042_3473): penicillin-binding protein 4 [includes: D-alanyl-D-alanine carboxypeptidase; D-alanyl-D-alanine-endopeptidase] [K07259; EC 3.4.16.4, 3.4.21.-]
torY (EC042_2040): cytochrome C-type protein [K07821]
EC042_4251: putative glycosyl hydrolase [K15922; EC 3.2.1.199]
EC042_3446: conserved hypothetical protein [K24843]
EC042_3266: conserved hypothetical protein [K28561; EC 1.-.-.-]
EC042_1229: putative hydrolase [K29029; EC 5.3.2.2]

[Modules complete in this genome]
Valine/isoleucine biosynthesis, pyruvate => valine / 2-oxobutanoate => isoleucine (M00019)
Serine biosynthesis, glycerate-3P => serine (M00020)
Cysteine biosynthesis, serine => cysteine (M00021)
Shikimate pathway, phosphoenolpyruvate + erythrose-4P => chorismate (M00022)
Tryptophan biosynthesis, chorismate => tryptophan (M00023)
Phenylalanine biosynthesis, chorismate => phenylpyruvate => phenylalanine (M00024)
Tyrosine biosynthesis, chorismate => HPP => tyrosine (M00025)
GABA (gamma-Aminobutyrate) shunt (M00027)
Riboflavin biosynthesis, plants and bacteria, GTP => riboflavin/FMN/FAD (M00125)
Tetrahydrofolate biosynthesis, GTP => THF (M00126)
Fumarate reductase, prokaryotes (M00150)
C10-C20 isoprenoid biosynthesis, bacteria (M00364)
Histidine biosynthesis, PRPP => histidine (M00026)
Ornithine biosynthesis, glutamate => ornithine (M00028)
De novo purine biosynthesis, PRPP + glutamine => IMP (M00048)
De novo pyrimidine biosynthesis, glutamine (+ PRPP) => UMP (M00051)
beta-Oxidation, acyl-CoA synthesis (M00086)
Polyamine biosynthesis, arginine => agmatine => putrescine => spermidine (M00133)
GABA biosynthesis, prokaryotes, putrescine => GABA (M00136)
KDO2-lipid A biosynthesis, Raetz pathway, LpxL-LpxM type (M00060)
Glucuronate degradation, glucuronate => pyruvate + glyceraldehyde-3P (M00061)
CMP-KDO biosynthesis, ribulose-5P => CMP-KDO (M00063)
ADP-LDmanHep biosynthesis, sedoheptulose-7P => ADP-LDmanHep (M00064)
NADH:quinone oxidoreductase, prokaryotes (M00144)
Succinate dehydrogenase, prokaryotes (M00149)
Citrate cycle, first carbon oxidation, oxaloacetate => 2-oxoglutarate (M00010)
Citrate cycle, second carbon oxidation, 2-oxoglutarate => oxaloacetate (M00011)
Glyoxylate cycle (M00012)
Glycolysis, core module involving three-carbon compounds (M00002)
Gluconeogenesis, oxaloacetate => fructose-6P (M00003)
Pentose phosphate pathway (Pentose phosphate cycle) (M00004)
PRPP biosynthesis, ribose-5P => PRPP (M00005)
Pentose phosphate pathway, oxidative phase, glucose-6P => ribulose-5P (M00006)
Glycolysis (Embden-Meyerhof pathway), glucose => pyruvate (M00001)
NAD biosynthesis, aspartate => quinolinate => NAD (M00115)
Ubiquinone biosynthesis, prokaryotes, chorismate (+ polyprenyl-PP) => ubiquinol (M00117)
Glutathione biosynthesis, glutamate => glutathione (M00118)
Pantothenate biosynthesis, valine/L-aspartate => pantothenate (M00119)
Pentose phosphate pathway, non-oxidative phase, fructose-6P => ribose-5P (M00007)
Entner-Doudoroff pathway, glucose-6P => glyceraldehyde-3P + pyruvate (M00008)
Citrate cycle (TCA cycle, Krebs cycle) (M00009)
Proline biosynthesis, glutamate => proline (M00015)
Lysine biosynthesis, succinyl-DAP pathway, aspartate => lysine (M00016)
Methionine biosynthesis, aspartate => homoserine => methionine (M00017)
Threonine biosynthesis, aspartate => homoserine => threonine (M00018)
Coenzyme A biosynthesis, pantothenate => CoA (M00120)
Heme biosynthesis, plants and bacteria, glutamate => heme (M00121)
Biotin biosynthesis, pimeloyl-ACP/CoA => biotin (M00123)
Pyridoxal phosphate biosynthesis, erythrose-4P => pyridoxal-P (M00124)
C5 isoprenoid biosynthesis, non-mevalonate pathway (M00096)
Assimilatory sulfate reduction, sulfate => H2S (M00176)
Trans-cinnamate degradation, trans-cinnamate => acetyl-CoA (M00545)
UDP-Glc biosynthesis, Glc => UDP-Glc (M00549)
Galactonate degradation, De Ley-Doudoroff pathway, galactonate => glycerate-3P (M00552)
Betaine biosynthesis, choline => betaine (M00555)
Glycine cleavage system (M00621)
Galactose degradation, Leloir pathway, galactose => alpha-D-glucose-1P (M00632)
Und-P-alpha-L-Ara4N biosynthesis, UDP-Glc => UDP-L-Ara4FN => Und-P-alpha-L-Ara4N (M00761)
Cytochrome o ubiquinol oxidase (M00417)
UDP-Gal biosynthesis, Gal => UDP-Gal (M00554)
Dissimilatory nitrate reduction, nitrate => ammonia (M00530)
Isoleucine biosynthesis, threonine => 2-oxobutanoate => isoleucine (M00570)
Pimeloyl-ACP biosynthesis, BioC-BioH pathway, malonyl-ACP => pimeloyl-ACP (M00572)
Galacturonate degradation, bacteria, galacturonate => pyruvate + glyceraldehyde-3P (M00631)
F-type ATPase, prokaryotes and chloroplasts (M00157)
Phosphate acetyltransferase-acetate kinase pathway, acetyl-CoA => acetate (M00579)
Leucine biosynthesis, 2-oxoisovalerate => 2-oxoisocaproate (M00432)
Fatty acid biosynthesis, initiation (M00082)
Fatty acid biosynthesis, elongation (M00083)
CAM (Crassulacean acid metabolism), dark (M00168)
Pyruvate oxidation, pyruvate => acetyl-CoA (M00307)
beta-Oxidation (M00087)
Phosphatidylethanolamine (PE) biosynthesis, PA => PS => PE (M00093)
Arginine biosynthesis, ornithine => arginine (M00844)
Siroheme biosynthesis, glutamyl-tRNA => siroheme (M00846)
Glycogen degradation, glycogen => glucose-6P (M00855)
Glycogen biosynthesis, glucose-1P => glycogen/starch (M00854)
Arginine succinyltransferase pathway, arginine => glutamate (M00879)
Lipoic acid biosynthesis, plants and bacteria, octanoyl-ACP => dihydrolipoyl-E2/H (M00881)
Molybdenum cofactor biosynthesis, GTP => molybdenum cofactor (M00880)
Pyrimidine degradation, uracil => 3-hydroxypropanoate (M00939)
Proline degradation, proline => glutamate (M00970)
Lysine degradation, bacteria, L-lysine => succinate (M00956)
Guanine ribonucleotide degradation, GMP => Urate (M00959)
UDP-GlcNAc biosynthesis, prokaryotes, Fru-6P => UDP-GlcNAc (M00909)
Adenine ribonucleotide degradation, AMP => Urate (M00958)
Thiamine salvage pathway, HMP/HET => TMP (M00899)
Ubiquinone biosynthesis, O2-independent, prokaryotes, chorismate (+ polyprenyl-PP) => ubiquinol (M00989)
UDP-MurNAc biosynthesis, Fru-6P => UDP-MurNAc (M00995)
GDP-L-Fuc biosynthesis, GDP-Man => GDP-L-Fuc (M01016)
PreQ1 biosynthesis, GTP => 7-Aminomethyl-7-deazaguanine (M00988)
Sulfoquinovose degradation, sulfoglycolytic Embden-Meyerhof pathway, beta-sulfoquinovose => (S)-DHPS (M01049)
UDP-ManNAcA biosynthesis, UDP-GlcNAc => UDP-ManNAcA (M01014)
dTDP-D-Fuc4NAc biosynthesis, Glc-1P => dTDP-D-Fuc4NAc (M01025)
Methylcitrate cycle (M00982)
GDP-Man biosynthesis, Fru-6P => GDP-Man (M01000)

[Related pathways]
Glycolysis / Gluconeogenesis; Citrate cycle (TCA cycle); Pentose phosphate pathway; Pentose and glucuronate interconversions; Fructose and mannose metabolism; Galactose metabolism; Ascorbate and aldarate metabolism; Fatty acid biosynthesis; Fatty acid degradation; Secondary bile acid biosynthesis; Ubiquinone and other terpenoid-quinone biosynthesis; Oxidative phosphorylation; Arginine biosynthesis; Purine metabolism; Pyrimidine metabolism; Alanine, aspartate and glutamate metabolism; Glycine, serine and threonine metabolism; Monobactam biosynthesis; Cysteine and methionine metabolism; Valine, leucine and isoleucine degradation; Valine, leucine and isoleucine biosynthesis; Lysine biosynthesis; Lysine degradation; Arginine and proline metabolism; Carbapenem biosynthesis; Histidine metabolism; Tyrosine metabolism; Phenylalanine metabolism; Chlorocyclohexane and chlorobenzene degradation; Benzoate degradation; Fluorobenzoate degradation; Tryptophan metabolism; Phenylalanine, tyrosine and tryptophan biosynthesis; Novobiocin biosynthesis; beta-Alanine metabolism; Taurine and hypotaurine metabolism; Phosphonate and phosphinate metabolism; Selenocompound metabolism; Cyanoamino acid metabolism; D-Amino acid metabolism; Glutathione metabolism; Starch and sucrose metabolism; Other glycan degradation; Amino sugar and nucleotide sugar metabolism; Streptomycin biosynthesis; Polyketide sugar unit biosynthesis; Acarbose and validamycin biosynthesis; Lipopolysaccharide biosynthesis; O-Antigen nucleotide sugar biosynthesis; O-Antigen repeat unit biosynthesis; Exopolysaccharide biosynthesis; Peptidoglycan biosynthesis; Teichoic acid biosynthesis; Glycerolipid metabolism; Inositol phosphate metabolism; Glycerophospholipid metabolism; Ether lipid metabolism; alpha-Linolenic acid metabolism; Sphingolipid metabolism; Pyruvate metabolism; Dioxin degradation; Xylene degradation; Toluene degradation; Chloroalkane and chloroalkene degradation; Naphthalene degradation; Aminobenzoate degradation; Glyoxylate and dicarboxylate metabolism; Nitrotoluene degradation; Propanoate metabolism; Butanoate metabolism; C5-Branched dibasic acid metabolism; One carbon pool by folate; Methane metabolism; Carbon fixation by Calvin cycle; Other carbon fixation pathways; Thiamine metabolism; Riboflavin metabolism; Vitamin B6 metabolism; Nicotinate and nicotinamide metabolism; Pantothenate and CoA biosynthesis; Biotin metabolism; Lipoic acid metabolism; Folate biosynthesis; Porphyrin metabolism; Terpenoid backbone biosynthesis; Pinene, camphor and geraniol degradation; Nitrogen metabolism; Sulfur metabolism; Caprolactam degradation; Degradation of flavonoids; Biosynthesis of various plant secondary metabolites; Biosynthesis of unsaturated fatty acids; Biosynthesis of siderophore group nonribosomal peptides
